Cardiolipin Biosynthesis CL(i-14:0/i-16:0/i-22:0/a-25:0) (SMP0063248, PW064207)

Organism: Homo sapiens
Category: Disease

Description
Cardiolipin (CL) is an important component of the inner mitochondrial membrane where it constitutes about 20% of the total lipid composition. It is essential for the optimal function of numerous enzymes that are involved in mitochondrial energy metabolism. (Wikipedia) Cardiolipin biosynthesis occurs mainly in the mitochondria, but there also exists an alternative synthesis route for CDP-diacylglycerol that takes place in the endoplasmic reticulum. This second route may supplement this pathway. All membrane-localized enzymes are coloured dark green in the image. First, dihydroxyacetone phosphate (or glycerone phosphate) from glycolysis is used by the cytosolic enzyme glycerol-3-phosphate dehydrogenase [NAD(+)] to synthesize sn-glycerol 3-phosphate. Second, the mitochondrial outer membrane enzyme glycerol-3-phosphate acyltransferase esterifies an acyl-group to the sn-1 position of sn-glycerol 3-phosphate to form 1-acyl-sn-glycerol 3-phosphate (lysophosphatidic acid or LPA). Third, the enzyme 1-acyl-sn-glycerol-3-phosphate acyltransferase converts LPA into phosphatidic acid (PA or 1,2-diacyl-sn-glycerol 3-phosphate) by esterifying an acyl-group to the sn-2 position of the glycerol backbone. PA is then transferred to the inner mitochondrial membrane to continue cardiolipin synthesis. Fourth, magnesium-dependent phosphatidate cytidylyltransferase catalyzes the conversion of PA into CDP-diacylglycerol. Fifth, CDP-diacylglycerol--glycerol-3-phosphate 3-phosphatidyltransferase synthesizes phosphatidylglycerophosphate (PGP). Sixth, phosphatidylglycerophosphatase and protein-tyrosine phosphatase dephosphorylates PGP to form phosphatidylglycerol (PG). Last, cardiolipin synthase catalyzes the synthesis of cardiolipin by transferring a phosphatidyl group from a second CDP-diacylglycerol to PG. It requires a divalent metal cation cofactor. Newly synthesized cardiolipins undergo remodeling, a process carried out by the enzyme tafazzin. A mutated tafazzin gene disrupts this post-synthetic remodeling and causes Barth syndrome (BTHS), an X-linked human disease (PMID: 16973164). BTHS patients seem to lack acyl specificity and consequently, many potential cardiolipin species can exist (PMID: 16226238).

Steps
1. NADH + Dihydroxyacetone phosphate + Hydrogen Ion => NAD + Glycerol 3-phosphate; catalysed by Glycerol-3-phosphate dehydrogenase [NAD(+)], cytoplasmic (GPD1)
2. Isotetradecanoyl-CoA + Glycerol 3-phosphate => Coenzyme A + LPA(i-14:0/0:0); catalysed by Glycerol-3-phosphate acyltransferase 1, mitochondrial (GPAM)
3. LPA(i-14:0/0:0) + Isohexadecanoyl-CoA => Coenzyme A + PA(i-14:0/i-16:0); catalysed by 1-acyl-sn-glycerol-3-phosphate acyltransferase epsilon (AGPAT5)
4. Cytidine triphosphate + PA(i-14:0/i-16:0) => CDP-DG(i-14:0/i-16:0) + Pyrophosphate; catalysed by Phosphatidate cytidylyltransferase 2 (CDS2); EC 2.7.7.41
5. CDP-DG(i-14:0/i-16:0) + Glycerol 3-phosphate => Cytidine monophosphate + PGP(i-14:0/i-16:0); catalysed by CDP-diacylglycerol--glycerol-3-phosphate 3-phosphatidyltransferase, mitochondrial (PGS1); EC 2.7.8.5
6. Water + PGP(i-14:0/i-16:0) => PG(i-14:0/i-16:0) + Phosphate; catalysed by Phosphatidylglycerophosphatase and protein-tyrosine phosphatase 1 (PTPMT1)
7. PG(i-14:0/i-16:0) + CDP-DG(i-22:0/a-25:0) => Cytidine monophosphate + CL(i-14:0/i-16:0/i-22:0/a-25:0); catalysed by Cardiolipin synthase (CRLS1)

Linked pathways
Glycolysis via Dihydroxyacetone phosphate

Proteins
Phosphatidate cytidylyltransferase 2 (CDS2, O95674); Cardiolipin synthase (CRLS1, Q9UJA2); CDP-diacylglycerol--glycerol-3-phosphate 3-phosphatidyltransferase, mitochondrial (PGS1, Q32NB8); Glycerol-3-phosphate acyltransferase 1, mitochondrial (GPAM, Q9HCL2); Glycerol-3-phosphate dehydrogenase [NAD(+)], cytoplasmic (GPD1, P21695); Phosphatidylglycerophosphatase and protein-tyrosine phosphatase 1 (PTPMT1, Q8WUK0); 1-acyl-sn-glycerol-3-phosphate acyltransferase epsilon (AGPAT5, Q9NUQ2)

Metabolites
CDP-DG(i-14:0/i-16:0); CDP-DG(i-22:0/a-25:0); CL(i-14:0/i-16:0/i-22:0/a-25:0); Coenzyme A; Cytidine monophosphate; Cytidine triphosphate; Dihydroxyacetone phosphate; Glycerol 3-phosphate; Hydrogen Ion; Isohexadecanoyl-CoA; Isotetradecanoyl-CoA; LPA(i-14:0/0:0); NAD; NADH; PA(i-14:0/i-16:0); PG(i-14:0/i-16:0); PGP(i-14:0/i-16:0); Phosphate; Pyrophosphate; Water

References
PMID 16678169, PMID 21173190, PMID 22409430, PMID 18238778, PMID 16460752, PMID 24549054, PMID 7772607, PMID 14702039, PMID 17974005